ModelinRefCondition_acmana (SystemsBioinformatics/cbmpy): Lipopolysaccharide Biosynthesis / Recycling
Organism: an organism or community that the file does not name
5 reactions.
The model file names no subsystems; reactions are grouped by the subsystem or pathway that their identifiers have in BiGG, VMH, KEGG or MetaCyc, so a group may be only a fragment of its pathway.

1. UDP-N-acetylglucosamine acyltransferase, EC 2.3.1.129
   (R)-3-Hydroxytetradecanoyl-[acyl-carrier protein] + UDP-N-acetyl-D-glucosamine <-> acyl carrier protein + UDP-3-O-(3-hydroxytetradecanoyl)-N-acetylglucosamine  (cytosol)

2. UDP-3-O-acetylglucosamine deacetylase, EC 3.5.1.108
   H2O + UDP-3-O-(3-hydroxytetradecanoyl)-N-acetylglucosamine -> Acetate + UDP-3-O-(3-hydroxytetradecanoyl)-D-glucosamine  (cytosol)

3. UDP-3-O-(3-hydroxymyristoyl)glucosamine acyltransferase, EC 2.3.1.191
   (R)-3-Hydroxytetradecanoyl-[acyl-carrier protein] + UDP-3-O-(3-hydroxytetradecanoyl)-D-glucosamine -> H+ + acyl carrier protein + UDP-2,3-bis(3-hydroxytetradecanoyl)glucosamine  (cytosol)

4. UDP-sugar hydrolase, EC 3.6.1.54
   H2O + UDP-2,3-bis(3-hydroxytetradecanoyl)glucosamine -> 2 H+ + 2,3-Bis(3-hydroxytetradecanoyl)-beta-D-glucosaminyl 1-phosphate + UMP  (cytosol)

5. Lipid A disaccaride synthase, EC 2.4.1.182
   2,3-Bis(3-hydroxytetradecanoyl)-beta-D-glucosaminyl 1-phosphate + UDP-2,3-bis(3-hydroxytetradecanoyl)glucosamine -> H+ + UDP + Lipid A Disaccharide  (cytosol)